Exchange in an organism or community that the file does not name
Subsystem of 148 (SBRG/bigg_models), a genome-scale metabolic model of an organism or community that the file does not name. It holds 53 reactions and 5 genes.

1. O-acetyl-L-serine sulfhydrylase (SLCYSS), EC 2.5.1.47
   Thiosulfate + O-Acetyl-L-serine → Acetate + S-Sulfo-L-cysteine  (cytosol)
   Genes: EcSMS35_2576

2. GSHPO
   Hydrogen peroxide + 2 Reduced glutathione → 2 H2O + Oxidized glutathione  (cytosol)
   Genes: EcSMS35_1480

3. Agmatine/putrescine antiporter (periplasm) (AGMPTRCtpp)
   Agmatine [periplasm] + Putrescine [cytosol] ⇌ Putrescine [periplasm] + Agmatine [cytosol]
   Genes: EcSMS35_0594

4. Diguanylate cyclase (DGUNC)
   2 GTP → 2 Diphosphate + cdigmp  (cytosol)
   Genes: EcSMS35_1657 or EcSMS35_1658

5. EX_fe(e)
   Iron → fe_e  (extracellular)

Boundary reactions, extracellular, leaves the system: 4-Hydroxyphenylacetate; 4-Aminobenzoate; cis-Aconitate; Ferrioxamine-B; tricarballylate; Trithionate; 4-Hydroxy-L-threonine; Ferrioxamine-E-fe; Ferrioxamine-E; Phosphoenolpyruvate; 2-3-dihydroxybenzoylserine trimer; Tetrathionate; Salmochelin-S4; D-Tagatose; Oxaloacetate; Salmochelin-S2-Fe-III; L-Cystine; 2-3-dihydroxybenzoylserine trimer-Fe-III; 2-Deoxy-D-ribose; Ferrioxamine-B-fe; Salmochelin-S4-Fe-III; D-Glycerate-2-phosphate; Formamide; Membrane LPS mixture; Salmochelin-SX; 2-Aminoethylphosphonate; Isocitrate; O-antigen-x20-core-oligosaccharide-lipid-A; residual-atoms-of-reaction-DMBZIDSYN; Salmochelin-S2; N-Ribosylnicotinamide; Aminoimidazole-riboside; 1-deoxy-D-xylulose; 3-Phospho-D-glycerate; Undecaprenyl diphosphate galactose-rhamnose-mannose-abequose; Ferrioxamine-G-fe; Undecaprenyl diphosphate galactose-rhamnose-mannose-abequose-acetyl; L-gulonate; Ferrioxamine-G; Diacetyl; cellobiose; (R,R)-2,3-Butanediol; 1,3-Propanediol; Ribitol; Benzoate; D-Arabitol; KO-KDO-LIPID A.

Boundary reactions, extracellular, closed by default: Chitobiose.

Genes: EcSMS35_2576, EcSMS35_1480, EcSMS35_0594, EcSMS35_1657, EcSMS35_1658